Base excision repair - Bifidobacterium longum subsp. infantis 157F
KEGG pathway blf03410
Organism: Bifidobacterium longum subsp. infantis 157F (Prokaryotes > Bacteria > Actinomycetota > Bifidobacterium)
Genes are placed on KEGG's reference pathway by orthology. The organism may not use every step.
Class: Genetic Information Processing > Replication and repair

[Genes]
- BLIF_0224: endonuclease III [K10773; EC 3.2.2.-, 4.2.99.18]
- BLIF_1497: uracil-DNA glycosylase [K03648; EC 3.2.2.27]
- BLIF_0420: putative adenine glycosylase [K03575; EC 3.2.2.31]
- BLIF_0658: glycosylase [K01246; EC 3.2.2.20]
- BLIF_1251: putative exodeoxyribonuclease [K01142; EC 3.1.11.2]
- BLIF_0990: putative endonuclease [K01151; EC 3.1.21.2]
- BLIF_0651: DNA polymerase I [K02335; EC 2.7.7.7]
- BLIF_1441: DNA ligase [K01972; EC 6.5.1.2]
